import in Arabidopsis thaliana
Subsystem of Arnold2014_fum2_Cntl_Loopless_100140 (HAHerrmann/FluxSamplingCol0Fum2), a genome-scale metabolic model of Arabidopsis thaliana. It holds 8 reactions.

1. Import Pi (Im_Pi)
   3 ATP [cytosol] + 3 H2O, water [cytosol] -> Orthophosphate [chloroplast] + 2 H+, proton [chloroplast] + 3 Orthophosphate [cytosol] + 3 ADP [cytosol] Closed in the default model.

2. Import NO3 (Im_NO3)
   2 H2O, water + 2 ATP -> 2 H+, proton + 2 ADP + 2 Orthophosphate + Nitrate  (cytosol)

3. Import SO4 (Im_SO4)
   3 ATP + 3 H2O, water -> 3 H+, proton + 3 ADP + Sulfate + 3 Orthophosphate  (cytosol) Closed in the default model.

Boundary reactions, chloroplast, leaves the system: Photon.

Boundary reactions, cytosol, leaves the system: CO2, carbon dioxide; H2O, water; Ammonia.

Boundary reactions, cytosol, closed by default: Hydrogen sulfide.